Pathway: Aminobenzoate degradation - Escherichia coli JJ1886
KEGG pathway ecoj00627
Organism: Escherichia coli JJ1886 (Prokaryotes > Bacteria > Enterobacteria > Escherichia)
Derived from the reference map by orthology, which does not show that the pathway is active here.
Class: Metabolism > Xenobiotics biodegradation and metabolism

Reactions
- Benzoyl phosphate => Benzoate. Benzoyl phosphate + H2O <=> Benzoate + Orthophosphate (R01421, EC 3.6.1.7). Catalysed by acylphosphatase: P423_05320.
- Phenol => 4-Hydroxybenzoate. 4-Hydroxybenzoate <=> Phenol + CO2 (R01238, EC 4.1.1.61). Catalysed by flavin prenyltransferase: P423_12890.
- 3-Hydroxy-5-oxohexanoate => 3-Hydroxy-5-oxohexanoyl-CoA. 3-Hydroxy-5-oxohexanoate + Acetyl-CoA <=> 3-Hydroxy-5-oxohexanoyl-CoA + Acetate (R07832, EC 2.8.3.8). Catalysed by acetate CoA/acetoacetate CoA-transferase alpha subunit: P423_12455; acetate CoA/acetoacetate CoA-transferase beta subunit: P423_12460; acetate CoA-transferase: P423_09045.
